Glycerophospholipid metabolism in Pseudohongiella spirulinae
Subsystem of KBase model GCF_001444425.1, a genome-scale metabolic model of Pseudohongiella spirulinae. It holds 104 reactions and 13 genes.
The model file names no subsystems; reactions are grouped by the subsystem or pathway that their identifiers have in BiGG, VMH, KEGG or MetaCyc, so a group may be only a fragment of its pathway.

1. diacylglycerol kinase (n-C14:1) (rxn08296_c0), EC 2.7.1.107
   ATP + 1,2-Diacyl-sn-glycerol ditetradec-7-enoyl <=> ADP + 1,2-ditetradec-7-enoyl-sn-glycerol 3-phosphate  (cytosol)
   Genes: PS2015_RS05530

2. CDP-diacylglycerol synthetase (n-C14:1) (rxn08308_c0), EC 2.7.7.41
   CTP + 1,2-ditetradec-7-enoyl-sn-glycerol 3-phosphate <=> PPi + H+ + CDP-1,2-ditetradec-7-enoylglycerol  (cytosol)
   Genes: PS2015_RS06890

3. Phosphatidylglycerol synthase (n-C14:1) (rxn09110_c0), EC 2.7.8.5
   Glycerol-3-phosphate + CDP-1,2-ditetradec-7-enoylglycerol <=> CMP + Phosphatidylglycerophosphate ditetradec-7-enoyl  (cytosol)
   Genes: PS2015_RS09040

4. phosphatidylglycerol phosphate phosphatase (n-C14:1) (rxn09103_c0), EC 3.1.3.27
   H2O + Phosphatidylglycerophosphate ditetradec-7-enoyl => Phosphate + H+ + Phosphatidylglycerol ditetradec-7-enoyl  (cytosol)
   Genes: PS2015_RS03620

5. Phospholipase A2 (phosphatidylglycerol, n-C14:1) (periplasm) (rxn09160_c0), EC 3.1.1.4
   H2O + Phosphatidylglycerol ditetradec-7-enoyl => H+ + tetradecenoate + 1-Acyl-sn-glycero-3-phosphoglycerol tetradec-7-enoyl  (cytosol)
   Genes: PS2015_RS13235

6. Phospholipase A1 (phosphatidylglycerol, n-C14:1) (periplasm) (rxn09139_c0), EC 3.1.1.32
   H2O + Phosphatidylglycerol ditetradec-7-enoyl => H+ + tetradecenoate + 2-Acyl-sn-glycero-3-phosphoglycerol tetradec-7-enoyl  (cytosol)
   Genes: PS2015_RS13235

7. Phosphatidylserine syntase (n-C14:1) (rxn09207_c0), EC 2.7.8.8
   L-Serine + CDP-1,2-ditetradec-7-enoylglycerol => CMP + 2 H+ + phosphatidylserine ditetradec-7-enoyl  (cytosol)
   Genes: PS2015_RS10660

8. Phosphatidylserine decarboxylase (n-C14:1) (rxn09199_c0), EC 4.1.1.65
   2 H+ + phosphatidylserine ditetradec-7-enoyl <=> CO2 + phosphatidylethanolamine ditetradec-7-enoyl  (cytosol)
   Genes: PS2015_RS00505

9. Phospholipase A2 (phosphatidylethanolamine, n-C14:1) (periplasm) (rxn09153_c0), EC 3.1.1.4
   H2O + phosphatidylethanolamine ditetradec-7-enoyl => H+ + tetradecenoate + 1-Acyl-sn-glycero-3-phosphoethanolamine tetradec-7-enoyl  (cytosol)
   Genes: PS2015_RS13235

10. Phospholipase A1 (phosphatidylethanolamine, n-C14:1) (periplasm) (rxn09132_c0), EC 3.1.1.32
   H2O + phosphatidylethanolamine ditetradec-7-enoyl => H+ + tetradecenoate + 2-Acyl-sn-glycero-3-phosphoethanolamine tetradec-7-enoyl  (cytosol)
   Genes: PS2015_RS13235

11. Phospholipase A2 (phosphatidate, n-C14:1) (periplasm) (rxn09146_c0), EC 3.1.1.4
   H2O + 1,2-ditetradec-7-enoyl-sn-glycerol 3-phosphate => H+ + tetradecenoate + 1-tetradec-7-enoyl-sn-glycerol 3-phosphate  (cytosol)
   Genes: PS2015_RS13235

12. 1-tetradec-7-enoyl-sn-glycerol 3-phosphate O-acyltransferase (n-C14:1) (rxn08085_c0), EC 2.3.1.51
   H+ + Tetradecenoyl-ACP + 1-tetradec-7-enoyl-sn-glycerol 3-phosphate => ACP + 1,2-ditetradec-7-enoyl-sn-glycerol 3-phosphate  (cytosol)
   Genes: PS2015_RS00025

13. Phospholipase A1 (phosphatidate, n-C14:1) (periplasm) (rxn09125_c0), EC 3.1.1.32
   H2O + 1,2-ditetradec-7-enoyl-sn-glycerol 3-phosphate => H+ + tetradecenoate + 2-tetradec-7-enoyl-sn-glycerol 3-phosphate  (cytosol)
   Genes: PS2015_RS13235

14. Glycerophosphodiester phosphodiesterase (Glycerophosphoglycerol) (rxn08669_c0), EC 3.1.4.46
   H2O + Glycerophosphoglycerol => H+ + Glycerol-3-phosphate + Glycerol  (cytosol)
   Genes: PS2015_RS00835 and PS2015_RS13870

15. sn-Glycerol-3-phosphate:NADP+ 2-oxidoreductase (rxn00612_c0), EC 1.1.1.94
   NADP + Glycerol-3-phosphate <=> NADPH + H+ + Glycerone-phosphate  (cytosol)
   Genes: PS2015_RS09300

16. sn-Glycerol-3-phosphate:NAD+ 2-oxidoreductase (rxn00611_c0), EC 1.1.1.8, 1.1.1.94
   NAD + Glycerol-3-phosphate <=> NADH + H+ + Glycerone-phosphate  (cytosol)
   Genes: PS2015_RS09300

17. sn-Glycerol-3-phosphate:(acceptor) 2-oxidoreductase (rxn00616_c0), EC 1.1.5.3, 1.1.99.5
   FAD + H+ + Glycerol-3-phosphate <=> Glycerone-phosphate + FADH2  (cytosol)
   Genes: PS2015_RS12145

18. glycerol-3-phosphate acyltransferase (C18:0) (rxn08551_c0), EC 2.3.1.15
   H+ + Glycerol-3-phosphate + Octadecanoyl-ACP => ACP + 1-octadecanoyl-sn-glycerol 3-phosphate  (cytosol)
   Genes: PS2015_RS07505

19. 1-octadecanoyl-sn-glycerol 3-phosphate O-acyltransferase (n-C18:0) (rxn08088_c0), EC 2.3.1.51
   2 H+ + Octadecanoyl-ACP + 1-octadecanoyl-sn-glycerol 3-phosphate => ACP + 1,2-dioctadecanoyl-sn-glycerol 3-phosphate  (cytosol)
   Genes: PS2015_RS00025

20. Phospholipase A1 (phosphatidate, n-C18:0) (periplasm) (rxn09128_c0), EC 3.1.1.32
   H2O + 1,2-dioctadecanoyl-sn-glycerol 3-phosphate <=> H+ + ocdca + 2-octadecanoyl-sn-glycerol 3-phosphate  (cytosol)
   Genes: PS2015_RS13235

21. Phospholipase A1 (phosphatidylethanolamine, n-C18:0) (periplasm) (rxn09135_c0), EC 3.1.1.32
   H2O + phosphatidylethanolamine dioctadecanoyl <=> H+ + ocdca + 2-Acyl-sn-glycero-3-phosphoethanolamine (n-C18:0)  (cytosol)
   Genes: PS2015_RS13235

22. Phospholipase A2 (phosphatidylglycerol, n-C18:0) (periplasm) (rxn09163_c0), EC 3.1.1.4
   H2O + Phosphatidylglycerol dioctadecanoyl <=> H+ + ocdca + 1-Acyl-sn-glycero-3-phosphoglycerol octadecanoyl  (cytosol)
   Genes: PS2015_RS13235

23. Phospholipase A2 (phosphatidylethanolamine, n-C18:0) (periplasm) (rxn09156_c0), EC 3.1.1.4
   H2O + phosphatidylethanolamine dioctadecanoyl <=> 3 H+ + ocdca + L-2-Lysophosphatidylethanolamine  (cytosol)
   Genes: PS2015_RS13235

24. Phospholipase A1 (phosphatidylglycerol, n-C18:0) (periplasm) (rxn09142_c0), EC 3.1.1.32
   H2O + Phosphatidylglycerol dioctadecanoyl <=> H+ + ocdca + 2-Acyl-sn-glycero-3-phosphoglycerol octadecanoyl  (cytosol)
   Genes: PS2015_RS13235

25. Phospholipase A2 (phosphatidate, n-C18:0) (periplasm) (rxn09149_c0), EC 3.1.1.4
   H2O + 1,2-dioctadecanoyl-sn-glycerol 3-phosphate <=> 2 H+ + ocdca + 1-octadecanoyl-sn-glycerol 3-phosphate  (cytosol)
   Genes: PS2015_RS13235

26. Phospholipase A2 (phosphatidylethanolamine, n-C18:1) (periplasm) (rxn09157_c0), EC 3.1.1.4
   H2O + phosphatidylethanolamine dioctadec-11-enoyl <=> H+ + L-2-Lysophosphatidylethanolamine + octadecenoate  (cytosol)
   Genes: PS2015_RS13235

27. Phospholipase A1 (phosphatidylglycerol, n-C18:1) (periplasm) (rxn09143_c0), EC 3.1.1.32
   H2O + Phosphatidylglycerol dioctadec-11-enoyl <=> H+ + octadecenoate + 2-Acyl-sn-glycero-3-phosphoglycerol octadec-11-enoyl  (cytosol)
   Genes: PS2015_RS13235

28. Phospholipase A1 (phosphatidate, n-C18:1) (periplasm) (rxn09129_c0), EC 3.1.1.32
   H2O + 1,2-dioctadec-11-enoyl-sn-glycerol 3-phosphate <=> H+ + octadecenoate + 2-octadec-11-enoyl-sn-glycerol 3-phosphate  (cytosol)
   Genes: PS2015_RS13235

29. Phospholipase A2 (phosphatidylglycerol, n-C18:1) (periplasm) (rxn09164_c0), EC 3.1.1.4
   H2O + Phosphatidylglycerol dioctadec-11-enoyl <=> H+ + octadecenoate + 1-Acyl-sn-glycero-3-phosphoglycerol octadec-11-enoyl  (cytosol)
   Genes: PS2015_RS13235

30. Phospholipase A1 (phosphatidylethanolamine, n-C18:1) (periplasm) (rxn09136_c0), EC 3.1.1.32
   H2O + phosphatidylethanolamine dioctadec-11-enoyl <=> H+ + octadecenoate + 2-Acyl-sn-glycero-3-phosphoethanolamine octadec-11-enoyl  (cytosol)
   Genes: PS2015_RS13235

31. Phospholipase A2 (phosphatidate, n-C18:1) (periplasm) (rxn09150_c0), EC 3.1.1.4
   H2O + 1,2-dioctadec-11-enoyl-sn-glycerol 3-phosphate <=> H+ + octadecenoate + 1-octadec-11-enoyl-sn-glycerol 3-phosphate  (cytosol)
   Genes: PS2015_RS13235

32. 1-octadec-7-enoyl-sn-glycerol 3-phosphate O-acyltransferase (n-C18:1) (rxn08089_c0), EC 2.3.1.51
   H+ + Octadecenoyl-ACP + 1-octadec-11-enoyl-sn-glycerol 3-phosphate => ACP + 1,2-dioctadec-11-enoyl-sn-glycerol 3-phosphate  (cytosol)
   Genes: PS2015_RS00025

33. diacylglycerol kinase (n-C18:1) (rxn08300_c0), EC 2.7.1.107
   ATP + 1,2-Diacyl-sn-glycerol dioctadec-11-enoyl <=> ADP + 1,2-dioctadec-11-enoyl-sn-glycerol 3-phosphate  (cytosol)
   Genes: PS2015_RS05530

34. CDP-diacylglycerol synthetase (n-C18:1) (rxn08312_c0), EC 2.7.7.41
   CTP + 1,2-dioctadec-11-enoyl-sn-glycerol 3-phosphate <=> PPi + H+ + CDP-1,2-dioctadec-11-enoylglycerol  (cytosol)
   Genes: PS2015_RS06890

35. Phosphatidylglycerol synthase (n-C18:1) (rxn09114_c0), EC 2.7.8.5
   Glycerol-3-phosphate + CDP-1,2-dioctadec-11-enoylglycerol <=> CMP + Phosphatidylglycerophosphate dioctadec-11-enoyl  (cytosol)
   Genes: PS2015_RS09040

36. phosphatidylglycerol phosphate phosphatase (n-C18:1) (rxn09107_c0), EC 3.1.3.27
   H2O + Phosphatidylglycerophosphate dioctadec-11-enoyl => Phosphate + H+ + Phosphatidylglycerol dioctadec-11-enoyl  (cytosol)
   Genes: PS2015_RS03620

37. Phosphatidylserine syntase (n-C18:1) (rxn09211_c0), EC 2.7.8.8
   L-Serine + CDP-1,2-dioctadec-11-enoylglycerol => CMP + 2 H+ + phosphatidylserine dioctadec-11-enoyl  (cytosol)
   Genes: PS2015_RS10660

38. Phosphatidylserine decarboxylase (n-C18:1) (rxn09203_c0), EC 4.1.1.65
   2 H+ + phosphatidylserine dioctadec-11-enoyl <=> CO2 + phosphatidylethanolamine dioctadec-11-enoyl  (cytosol)
   Genes: PS2015_RS00505

39. CDP-diacylglycerol synthetase (n-C18:0) (rxn08311_c0), EC 2.7.7.41
   CTP + 1,2-dioctadecanoyl-sn-glycerol 3-phosphate <=> PPi + H+ + CDP-1,2-dioctadecanoylglycerol  (cytosol)
   Genes: PS2015_RS06890

40. Phosphatidylserine syntase (n-C18:0) (rxn09210_c0), EC 2.7.8.8
   L-Serine + CDP-1,2-dioctadecanoylglycerol => CMP + 2 H+ + phosphatidylserine dioctadecanoyl  (cytosol)
   Genes: PS2015_RS10660

41. Phosphatidylserine decarboxylase (n-C18:0) (rxn09202_c0), EC 4.1.1.65
   2 H+ + phosphatidylserine dioctadecanoyl <=> CO2 + phosphatidylethanolamine dioctadecanoyl  (cytosol)
   Genes: PS2015_RS00505

42. Phosphatidylglycerol synthase (n-C18:0) (rxn09113_c0), EC 2.7.8.5
   Glycerol-3-phosphate + CDP-1,2-dioctadecanoylglycerol <=> CMP + Phosphatidylglycerophosphate dioctadecanoyl  (cytosol)
   Genes: PS2015_RS09040

43. phosphatidylglycerol phosphate phosphatase (n-C18:0) (rxn09106_c0), EC 3.1.3.27
   H2O + Phosphatidylglycerophosphate dioctadecanoyl => Phosphate + H+ + Phosphatidylglycerol dioctadecanoyl  (cytosol)
   Genes: PS2015_RS03620

44. diacylglycerol kinase (n-C18:0) (rxn08299_c0), EC 2.7.1.107
   ATP + 1,2-Diacyl-sn-glycerol dioctadecanoyl <=> ADP + 1,2-dioctadecanoyl-sn-glycerol 3-phosphate  (cytosol)
   Genes: PS2015_RS05530

45. Phosphatidylglycerol synthase (n-C16:0) (rxn09111_c0), EC 2.7.8.5
   Glycerol-3-phosphate + CDP-1,2-dihexadecanoylglycerol <=> CMP + Phosphatidylglycerophosphate dihexadecanoyl  (cytosol)
   Genes: PS2015_RS09040

46. phosphatidylglycerol phosphate phosphatase (n-C16:0) (rxn09104_c0), EC 3.1.3.27
   H2O + Phosphatidylglycerophosphate dihexadecanoyl => Phosphate + H+ + Phosphatidylglycerol dihexadecanoyl  (cytosol)
   Genes: PS2015_RS03620

47. Phospholipase A2 (phosphatidylglycerol, n-C16:0) (periplasm) (rxn09161_c0), EC 3.1.1.4
   H2O + Phosphatidylglycerol dihexadecanoyl <=> H+ + Palmitate + 1-Acyl-sn-glycero-3-phosphoglycerol hexadecanoyl  (cytosol)
   Genes: PS2015_RS13235

48. Phospholipase A1 (phosphatidate, n-C16:0) (periplasm) (rxn09126_c0), EC 3.1.1.32
   H2O + 1,2-dihexadecanoyl-sn-glycerol 3-phosphate <=> H+ + Palmitate + 2-hexadecanoyl-sn-glycerol 3-phosphate  (cytosol)
   Genes: PS2015_RS13235

49. Phospholipase A2 (phosphatidylethanolamine, n-C16:0) (periplasm) (rxn09154_c0), EC 3.1.1.4
   H2O + phosphatidylethanolamine dihexadecanoyl <=> H+ + Palmitate + 1-Acyl-sn-glycero-3-phosphoethanolamine hexadecanoyl  (cytosol)
   Genes: PS2015_RS13235

50. Phospholipase A1 (phosphatidylethanolamine, n-C16:0) (periplasm) (rxn09133_c0), EC 3.1.1.32
   H2O + phosphatidylethanolamine dihexadecanoyl <=> H+ + Palmitate + 2-Acyl-sn-glycero-3-phosphoethanolamine (n-C16:0)  (cytosol)
   Genes: PS2015_RS13235

51. Phospholipase A2 (phosphatidate, n-C16:0) (periplasm) (rxn09147_c0), EC 3.1.1.4
   H2O + 1,2-dihexadecanoyl-sn-glycerol 3-phosphate <=> H+ + Palmitate + 1-hexadecanoyl-sn-glycerol 3-phosphate  (cytosol)
   Genes: PS2015_RS13235

52. Phospholipase A1 (phosphatidylglycerol, n-C16:0) (periplasm) (rxn09140_c0), EC 3.1.1.32
   H2O + Phosphatidylglycerol dihexadecanoyl <=> H+ + Palmitate + 2-Acyl-sn-glycero-3-phosphoglycerol hexadecanoyl  (cytosol)
   Genes: PS2015_RS13235

53. 1-hexadecanoyl-sn-glycerol 3-phosphate O-acyltransferase (n-C16:0) (rxn08086_c0), EC 2.3.1.51
   H+ + Palmitoyl-ACP + 1-hexadecanoyl-sn-glycerol 3-phosphate => ACP + 1,2-dihexadecanoyl-sn-glycerol 3-phosphate  (cytosol)
   Genes: PS2015_RS00025

54. diacylglycerol kinase (n-C16:0) (rxn08297_c0), EC 2.7.1.107
   ATP + 1,2-Diacyl-sn-glycerol dihexadecanoyl <=> ADP + 1,2-dihexadecanoyl-sn-glycerol 3-phosphate  (cytosol)
   Genes: PS2015_RS05530

55. CDP-diacylglycerol synthetase (n-C16:0) (rxn08309_c0), EC 2.7.7.41
   CTP + 1,2-dihexadecanoyl-sn-glycerol 3-phosphate <=> PPi + H+ + CDP-1,2-dihexadecanoylglycerol  (cytosol)
   Genes: PS2015_RS06890

56. Phosphatidylserine syntase (n-C16:0) (rxn09208_c0), EC 2.7.8.8
   L-Serine + CDP-1,2-dihexadecanoylglycerol => CMP + 2 H+ + phosphatidylserine dihexadecanoyl  (cytosol)
   Genes: PS2015_RS10660

57. Phosphatidylserine decarboxylase (n-C16:0) (rxn09200_c0), EC 4.1.1.65
   2 H+ + phosphatidylserine dihexadecanoyl <=> CO2 + phosphatidylethanolamine dihexadecanoyl  (cytosol)
   Genes: PS2015_RS00505

58. glycerol-3-phosphate acyltransferase (C12:0) (rxn08546_c0), EC 2.3.1.15
   Glycerol-3-phosphate + Dodecanoyl-ACP => ACP + 1-dodecanoyl-sn-glycerol 3-phosphate  (cytosol)
   Genes: PS2015_RS07505

59. 1-tetradecanoyl-sn-glycerol 3-phosphate O-acyltransferase (n-C12:0) (rxn08083_c0), EC 2.3.1.51
   H+ + Dodecanoyl-ACP + 1-dodecanoyl-sn-glycerol 3-phosphate => ACP + 1,2-didodecanoyl-sn-glycerol 3-phosphate  (cytosol)
   Genes: PS2015_RS00025

60. CDP-diacylglycerol synthetase (n-C12:0) (rxn08306_c0), EC 2.7.7.41
   CTP + 1,2-didodecanoyl-sn-glycerol 3-phosphate <=> PPi + H+ + CDP-1,2-didodecanoylglycerol  (cytosol)
   Genes: PS2015_RS06890

61. Phosphatidylserine syntase (n-C12:0) (rxn09205_c0), EC 2.7.8.8
   L-Serine + CDP-1,2-didodecanoylglycerol => CMP + 2 H+ + phosphatidylserine didodecanoyl  (cytosol)
   Genes: PS2015_RS10660

62. Phosphatidylserine decarboxylase (n-C12:0) (rxn09197_c0), EC 4.1.1.65
   2 H+ + phosphatidylserine didodecanoyl <=> CO2 + phosphatidylethanolamine didodecanoyl  (cytosol)
   Genes: PS2015_RS00505

63. Phospholipase A1 (phosphatidylethanolamine, n-C12:0) (periplasm) (rxn09130_c0), EC 3.1.1.32
   H2O + phosphatidylethanolamine didodecanoyl <=> H+ + ddca + 2-Acyl-sn-glycero-3-phosphoethanolamine dodecanoyl  (cytosol)
   Genes: PS2015_RS13235

64. Phospholipase A2 (phosphatidylglycerol, n-C12:0) (periplasm) (rxn09158_c0), EC 3.1.1.4
   H2O + Phosphatidylglycerol didodecanoyl <=> H+ + ddca + 1-Acyl-sn-glycero-3-phosphoglycerol dodecanoyl  (cytosol)
   Genes: PS2015_RS13235

65. Phospholipase A1 (phosphatidate, n-C12:0) (periplasm) (rxn09123_c0), EC 3.1.1.32
   H2O + 1,2-didodecanoyl-sn-glycerol 3-phosphate <=> H+ + ddca + 2-dodecanoyl-sn-glycerol 3-phosphate  (cytosol)
   Genes: PS2015_RS13235

66. Phospholipase A2 (phosphatidate, n-C12:0) (periplasm) (rxn09144_c0), EC 3.1.1.4
   H2O + 1,2-didodecanoyl-sn-glycerol 3-phosphate <=> 2 H+ + ddca + 1-dodecanoyl-sn-glycerol 3-phosphate  (cytosol)
   Genes: PS2015_RS13235

67. Phospholipase A2 (phosphatidylethanolamine, n-C12:0) (periplasm) (rxn09151_c0), EC 3.1.1.4
   H2O + phosphatidylethanolamine didodecanoyl <=> H+ + ddca + 1-Acyl-sn-glycero-3-phosphoethanolamine dodecanoyl  (cytosol)
   Genes: PS2015_RS13235

68. Phospholipase A1 (phosphatidylglycerol, n-C12:0) (periplasm) (rxn09137_c0), EC 3.1.1.32
   H2O + Phosphatidylglycerol didodecanoyl <=> H+ + ddca + 2-Acyl-sn-glycero-3-phosphoglycerol dodecanoyl  (cytosol)
   Genes: PS2015_RS13235

69. Phosphatidylglycerol synthase (n-C12:0) (rxn09108_c0), EC 2.7.8.5
   Glycerol-3-phosphate + CDP-1,2-didodecanoylglycerol <=> CMP + Phosphatidylglycerophosphate didodecanoyl  (cytosol)
   Genes: PS2015_RS09040

70. phosphatidylglycerol phosphate phosphatase (n-C14:0) (rxn09101_c0), EC 3.1.3.27
   H2O + Phosphatidylglycerophosphate didodecanoyl => Phosphate + H+ + Phosphatidylglycerol didodecanoyl  (cytosol)
   Genes: PS2015_RS03620

71. diacylglycerol kinase (n-C12:0) (rxn08294_c0), EC 2.7.1.107
   ATP + 1,2-Diacyl-sn-glycerol didodecanoyl <=> ADP + 1,2-didodecanoyl-sn-glycerol 3-phosphate  (cytosol)
   Genes: PS2015_RS05530

72. glycerol-3-phosphate acyltransferase (C14:0) (rxn08547_c0), EC 2.3.1.15
   Glycerol-3-phosphate + Myristoyl-ACP => ACP + 1-tetradecanoyl-sn-glycerol 3-phosphate  (cytosol)
   Genes: PS2015_RS07505

73. 1-tetradecanoyl-sn-glycerol 3-phosphate O-acyltransferase (n-C14:0) (rxn08084_c0), EC 2.3.1.51
   H+ + Myristoyl-ACP + 1-tetradecanoyl-sn-glycerol 3-phosphate => ACP + 1,2-ditetradecanoyl-sn-glycerol 3-phosphate  (cytosol)
   Genes: PS2015_RS00025

74. Phospholipase A1 (phosphatidate, n-C14:0) (periplasm) (rxn09124_c0), EC 3.1.1.32
   H2O + 1,2-ditetradecanoyl-sn-glycerol 3-phosphate <=> H+ + Myristic acid + 2-tetradecanoyl-sn-glycerol 3-phosphate  (cytosol)
   Genes: PS2015_RS13235

75. Phospholipase A2 (phosphatidylglycerol, n-C14:0) (periplasm) (rxn09159_c0), EC 3.1.1.4
   H2O + Phosphatidylglycerol ditetradecanoyl <=> H+ + Myristic acid + 1-Acyl-sn-glycero-3-phosphoglycerol tetradecanoyl  (cytosol)
   Genes: PS2015_RS13235

76. Phospholipase A1 (phosphatidylglycerol, n-C14:0) (periplasm) (rxn09138_c0), EC 3.1.1.32
   H2O + Phosphatidylglycerol ditetradecanoyl <=> H+ + Myristic acid + 2-Acyl-sn-glycero-3-phosphoglycerol tetradecanoyl  (cytosol)
   Genes: PS2015_RS13235

77. Phospholipase A2 (phosphatidylethanolamine, n-C14:0) (periplasm) (rxn09152_c0), EC 3.1.1.4
   H2O + phosphatidylethanolamine ditetradecanoyl <=> H+ + Myristic acid + 1-Acyl-sn-glycero-3-phosphoethanolamine tetradecanoyl  (cytosol)
   Genes: PS2015_RS13235

78. Phospholipase A1 (phosphatidylethanolamine, n-C14:0) (periplasm) (rxn09131_c0), EC 3.1.1.32
   H2O + phosphatidylethanolamine ditetradecanoyl <=> H+ + Myristic acid + 2-Acyl-sn-glycero-3-phosphoethanolamine tetradecanoyl  (cytosol)
   Genes: PS2015_RS13235

79. Phospholipase A2 (phosphatidate, n-C14:0) (periplasm) (rxn09145_c0), EC 3.1.1.4
   H2O + 1,2-ditetradecanoyl-sn-glycerol 3-phosphate <=> 2 H+ + Myristic acid + 1-tetradecanoyl-sn-glycerol 3-phosphate  (cytosol)
   Genes: PS2015_RS13235

80. CDP-diacylglycerol synthetase (n-C14:0) (rxn08307_c0), EC 2.7.7.41
   CTP + 1,2-ditetradecanoyl-sn-glycerol 3-phosphate <=> PPi + H+ + CDP-1,2-ditetradecanoylglycerol  (cytosol)
   Genes: PS2015_RS06890

81. Phosphatidylserine syntase (n-C14:0) (rxn09206_c0), EC 2.7.8.8
   L-Serine + CDP-1,2-ditetradecanoylglycerol => CMP + 2 H+ + phosphatidylserine ditetradecanoyl  (cytosol)
   Genes: PS2015_RS10660

82. Phosphatidylserine decarboxylase (n-C14:0) (rxn09198_c0), EC 4.1.1.65
   2 H+ + phosphatidylserine ditetradecanoyl <=> CO2 + phosphatidylethanolamine ditetradecanoyl  (cytosol)
   Genes: PS2015_RS00505

83. Phosphatidylglycerol synthase (n-C14:0) (rxn09109_c0), EC 2.7.8.5
   Glycerol-3-phosphate + CDP-1,2-ditetradecanoylglycerol <=> CMP + Phosphatidylglycerophosphate ditetradecanoyl  (cytosol)
   Genes: PS2015_RS09040

84. phosphatidylglycerol phosphate phosphatase (n-C14:0) (rxn09102_c0), EC 3.1.3.27
   H2O + Phosphatidylglycerophosphate ditetradecanoyl => Phosphate + H+ + Phosphatidylglycerol ditetradecanoyl  (cytosol)
   Genes: PS2015_RS03620

85. diacylglycerol kinase (n-C14:0) (rxn08295_c0), EC 2.7.1.107
   ATP + 1,2-Diacyl-sn-glycerol ditetradecanoyl <=> ADP + 1,2-ditetradecanoyl-sn-glycerol 3-phosphate  (cytosol)
   Genes: PS2015_RS05530

86. glycerol-3-phosphate acyltransferase (C18:1) (rxn08552_c0), EC 2.3.1.15
   2 H+ + Glycerol-3-phosphate + Octadecenoyl-ACP => ACP + 1-octadec-11-enoyl-sn-glycerol 3-phosphate  (cytosol)
   Genes: PS2015_RS07505

87. glycerol-3-phosphate acyltransferase (C14:1) (rxn08548_c0), EC 2.3.1.15
   2 H+ + Glycerol-3-phosphate + Tetradecenoyl-ACP => ACP + 1-tetradec-7-enoyl-sn-glycerol 3-phosphate  (cytosol)
   Genes: PS2015_RS07505

88. glycerol-3-phosphate acyltransferase (C16:1) (rxn08550_c0), EC 2.3.1.15
   2 H+ + Glycerol-3-phosphate + Hexadecenoyl-ACP => ACP + 1-hexadec-9-enoyl-sn-glycerol 3-phosphate  (cytosol)
   Genes: PS2015_RS07505

89. 1-hexadec-7-enoyl-sn-glycerol 3-phosphate O-acyltransferase (n-C16:1) (rxn08087_c0), EC 2.3.1.51
   H+ + Hexadecenoyl-ACP + 1-hexadec-9-enoyl-sn-glycerol 3-phosphate => ACP + 1,2-dihexadec-9-enoyl-sn-glycerol 3-phosphate  (cytosol)
   Genes: PS2015_RS00025

90. CDP-diacylglycerol synthetase (n-C16:1) (rxn08310_c0), EC 2.7.7.41
   CTP + 1,2-dihexadec-9-enoyl-sn-glycerol 3-phosphate <=> PPi + H+ + CDP-1,2-dihexadec-9-enoylglycerol  (cytosol)
   Genes: PS2015_RS06890

91. Phosphatidylserine syntase (n-C16:1) (rxn09209_c0), EC 2.7.8.8
   L-Serine + CDP-1,2-dihexadec-9-enoylglycerol => CMP + 2 H+ + phosphatidylserine dihexadec-9-enoyl  (cytosol)
   Genes: PS2015_RS10660

92. Phosphatidylserine decarboxylase (n-C16:1) (rxn09201_c0), EC 4.1.1.65
   2 H+ + phosphatidylserine dihexadec-9-enoyl <=> CO2 + phosphatidylethanolamine dihexadec-9enoyl  (cytosol)
   Genes: PS2015_RS00505

93. Phospholipase A1 (phosphatidylethanolamine, n-C16:1) (periplasm) (rxn09134_c0), EC 3.1.1.32
   H2O + phosphatidylethanolamine dihexadec-9enoyl <=> H+ + hexadecenoate + 2-Acyl-sn-glycero-3-phosphoethanolamine hexadec-9-enoyl  (cytosol)
   Genes: PS2015_RS13235

94. Phospholipase A1 (phosphatidylglycerol, n-C16:1) (periplasm) (rxn09141_c0), EC 3.1.1.32
   H2O + Phosphatidylglycerol dihexadec-9-enoyl <=> H+ + hexadecenoate + 2-Acyl-sn-glycero-3-phosphoglycerol hexadec-9-enoyl  (cytosol)
   Genes: PS2015_RS13235

95. Phospholipase A2 (phosphatidylethanolamine, n-C16:1) (periplasm) (rxn09155_c0), EC 3.1.1.4
   H2O + phosphatidylethanolamine dihexadec-9enoyl <=> H+ + hexadecenoate + 1-Acyl-sn-glycero-3-phosphoethanolamine hexadec-9-enoyl  (cytosol)
   Genes: PS2015_RS13235

96. Phospholipase A2 (phosphatidylglycerol, n-C16:1) (periplasm) (rxn09162_c0), EC 3.1.1.4
   H2O + Phosphatidylglycerol dihexadec-9-enoyl <=> H+ + hexadecenoate + 1-Acyl-sn-glycero-3-phosphoglycerol hexadec-9-enoyl  (cytosol)
   Genes: PS2015_RS13235

97. Phospholipase A2 (phosphatidate, n-C16:1) (periplasm) (rxn09148_c0), EC 3.1.1.4
   H2O + 1,2-dihexadec-9-enoyl-sn-glycerol 3-phosphate <=> H+ + hexadecenoate + 1-hexadec-9-enoyl-sn-glycerol 3-phosphate  (cytosol)
   Genes: PS2015_RS13235

98. Phospholipase A1 (phosphatidate, n-C16:1) (periplasm) (rxn09127_c0), EC 3.1.1.32
   H2O + 1,2-dihexadec-9-enoyl-sn-glycerol 3-phosphate <=> H+ + hexadecenoate + 2-hexadec-9-enoyl-sn-glycerol 3-phosphate  (cytosol)
   Genes: PS2015_RS13235

99. Phosphatidylglycerol synthase (n-C16:1) (rxn09112_c0), EC 2.7.8.5
   Glycerol-3-phosphate + CDP-1,2-dihexadec-9-enoylglycerol <=> CMP + Phosphatidylglycerophosphate dihexadec-9-enoyl  (cytosol)
   Genes: PS2015_RS09040

100. phosphatidylglycerol phosphate phosphatase (n-C16:1) (rxn09105_c0), EC 3.1.3.27
   H2O + Phosphatidylglycerophosphate dihexadec-9-enoyl => Phosphate + H+ + Phosphatidylglycerol dihexadec-9-enoyl  (cytosol)
   Genes: PS2015_RS03620

101. diacylglycerol kinase (n-C16:1) (rxn08298_c0), EC 2.7.1.107
   ATP + 1,2-Diacyl-sn-glycerol dihexadec-9-enoyl <=> ADP + 1,2-dihexadec-9-enoyl-sn-glycerol 3-phosphate  (cytosol)
   Genes: PS2015_RS05530

102. glycerol-3-phosphate acyltransferase (C16:0) (rxn08549_c0), EC 2.3.1.15
   2 H+ + Glycerol-3-phosphate + Palmitoyl-ACP => ACP + 1-hexadecanoyl-sn-glycerol 3-phosphate  (cytosol)
   Genes: PS2015_RS07505

103. sn-Glycero-3-phosphocholine glycerophosphohydrolase (rxn00758_c0), EC 3.1.4.2, 3.1.4.46
   H2O + Glycerophosphocholine => H+ + Glycerol-3-phosphate + Choline  (cytosol)
   Genes: PS2015_RS00835 and PS2015_RS13870

104. sn-Glycero-3-phosphoethanolamine glycerophosphohydrolase (rxn01073_c0), EC 3.1.4.2, 3.1.4.46
   H2O + Glycerophosphoethanolamine => H+ + Glycerol-3-phosphate + Aminoethanol  (cytosol)
   Genes: PS2015_RS00835 and PS2015_RS13870